Porphyrin and chlorophyll metabolism in Lactobacillus amylovorus GRL1118
Subsystem of Lactobacillus amylovorus GRL1118 (Tjmoutinho/Lactobacillus), a genome-scale metabolic model of Lactobacillus amylovorus GRL1118. It holds 24 reactions and 1 gene.
The model file names no subsystems; reactions are grouped by the subsystem or pathway that their identifiers have in BiGG, VMH, KEGG or MetaCyc, so a group may be only a fragment of its pathway.

1. L-Glutamate:tRNA(Glu) ligase (AMP-forming), EC 6.1.1.17, 6.1.1.24
   ATP + L-Glutamate + tRNA-Glu -> PPi + AMP + H+ + L-Glutamyl-tRNA-Glu  (cytosol)
   Genes: 695562_._4_._peg_._335

2. precorrin-6A reductase, EC 1.3.1.54
   NADP + Cobalt-precorrin 6B -> NADPH + H+ + Cobalt-precorrin 6  (cytosol)

3. protoheme ferro-lyase (protoporphyrin-forming), EC 4.99.1.1
   Heme + 2 H+ -> Protoporphyrin + Fe2+  (cytosol)

4. Protoporphyrinogen-IX:oxygen oxidoreductase, EC 1.3.3.4
   6 H2O + 2 Protoporphyrin -> 3 O2 + 2 ProtoporphyrinogenIX  (cytosol)

5. Coproporphyrinogen:oxygen oxidoreductase(decarboxylating), EC 1.3.3.3
   2 H2O + 2 CO2 + ProtoporphyrinogenIX -> O2 + 2 H+ + CoproporphyrinogenIII  (cytosol)

6. Uroporphyrinogen-III carboxy-lyase, EC 4.1.1.37
   4 CO2 + CoproporphyrinogenIII -> 4 H+ + UroporphyrinogenIII  (cytosol)

7. S-Adenosyl-L-methionine:uroporphyrin-III C-methyltransferase, EC 2.1.1.107
   2 S-Adenosyl-L-methionine + UroporphyrinogenIII -> 2 S-Adenosyl-homocysteine + H+ + Precorrin 2  (cytosol)

8. cobalt-precorrin-4 methyltransferase, EC 2.1.1.133
   S-Adenosyl-homocysteine + H+ + Cobalt-precorrin 5 -> S-Adenosyl-L-methionine + Cobalt-precorrin 4  (cytosol)

9. precorrin-3B C17-methyltransferase, EC 2.1.1.131
   S-Adenosyl-homocysteine + Cobalt-precorrin 4 -> S-Adenosyl-L-methionine + Cobalt-precorrin 3  (cytosol)

10. S-Adenosyl-L-methionine:uroporphyrin-III C-methyltransferase, EC 1.3.1.76
   NAD + Precorrin 2 -> NADH + 2 H+ + Sirohydrochlorin  (cytosol)

11. S-Adenosyl-L-methionine:uroporphyrin-III C-methyltransferase, EC 4.99.1.4
   Sirohydrochlorin + Fe2+ -> 2 H+ + Siroheme  (cytosol)

12. sirohydrochlorin cobalt-lyase, EC 4.99.1.3
   2 H+ + Cobalt-precorrin 2 -> Co2+ + Sirohydrochlorin  (cytosol)

13. Nicotinate-nucleotide:dimethylbenzimidazole phospho-D-ribosyltransferase, EC 2.4.2.21
   Nicotinate ribonucleotide + Dimethylbenzimidazole -> H+ + Niacin + alpha-Ribazole 5'-phosphate  (cytosol)

14. alpha-ribazole 5-phosphate phosphatase, EC 3.1.3.73
   H2O + alpha-Ribazole 5'-phosphate -> Phosphate + alpha-Ribazole  (cytosol)

15. Adenosylcobalamin 5'-phosphate synthase, EC 2.7.8.26
   alpha-Ribazole + Adenosylcobinamide-GDP -> H+ + GMP + Calomide  (cytosol)

16. Fe(II):oxygen oxidoreductase, EC 1.16.3.1
   2 H2O + 4 fe3 -> O2 + 4 H+ + 4 Fe2+  (cytosol)

17. cobyrinate:L-glutamine amido-ligase (ADP-forming), EC 6.3.5.11
   2 ADP + 2 Phosphate + 2 L-Glutamate + 2 H+ + Cob(II)yrinate diamide -> 2 H2O + 2 ATP + 2 L-Glutamine + Cobyrinate  (cytosol)

18. precorrin-8X methylmutase, EC 5.4.1.2, 5.4.99.60
   Cobyrinate -> 2 H+ + Cobalt-precorrin 8  (cytosol)

19. ATP:cobinamide Cobeta-adenosyltransferase, EC 2.5.1.17
   ATP + H+ + Cobinamide -> Triphosphate + Adenosyl cobinamide  (cytosol)

20. ATP:cob(I)yrinic acid-a,c-diamide Cobeta-adenosyltransferase, EC 2.5.1.17
   Triphosphate + Adenosyl cobyrinate diamide -> ATP + H+ + Cob(I)yrinate diamide  (cytosol)

21. Adenosyl cobinamide kinase, EC 2.7.1.156
   ATP + Adenosyl cobinamide -> ADP + H+ + Adenosyl cobinamide phosphate  (cytosol)

22. Adenosyl cobinamide phosphate guanyltransferase, EC 2.7.7.62
   GTP + Adenosyl cobinamide phosphate -> PPi + H+ + Adenosylcobinamide-GDP  (cytosol)

23. adenosylcobinamide amidohydrolase, EC 3.5.1.90
   H2O + Adenosyl cobinamide -> 1-Aminopropan-2-ol + Adenosylcobyric acid  (cytosol)

24. adenosylcobyric acid synthase (glutamine-hydrolysing), EC 6.3.5.10
   4 ADP + 4 Phosphate + 4 L-Glutamate + 4 H+ + Adenosylcobyric acid -> 4 H2O + 4 ATP + 4 L-Glutamine + Adenosyl cobyrinate diamide  (cytosol)